Oxidative Phosphorylation in Bacillus cytotoxicus NVH 391 98
Subsystem of EMBL GEMs Bacillus cytotoxicus NVH 391 98, a genome-scale metabolic model of Bacillus cytotoxicus NVH 391 98. It holds 7 reactions and 13 genes.
The model file names no subsystems; reactions are grouped by the subsystem or pathway that their identifiers have in BiGG, VMH, KEGG or MetaCyc, so a group may be only a fragment of its pathway.

1. Dimethyl sulfoxide reductase (Demethylmenaquinol 8)
   2-Demethylmenaquinol 8 [cytosol] + Dimethyl sulfoxide [extracellular space] → 2-Demethylmenaquinone 8 [cytosol] + Dimethyl sulfide [extracellular space] + H2O [extracellular space]

2. L-Lactate dehydrogenase (ubiquinone), EC 1.1.2.3
   L-Lactate + Ubiquinone-8 → Pyruvate + Ubiquinol-8  (cytosol)
   Genes: WP_011984103.1 and WP_011984104.1 and WP_011984105.1

3. L-Lactate dehydrogenase (menaquinone), EC 1.1.2.3
   L-Lactate + Menaquinone 8 → Menaquinol 8 + Pyruvate  (cytosol)
   Genes: WP_011984103.1 and WP_011984104.1 and WP_011984105.1

4. NADPH Quinone Reductase (Ubiquinone-8)
   H+ + NADPH + Ubiquinone-8 → NADP+ + Ubiquinol-8  (cytosol)
   Genes: WP_012094406.1

5. NAD transhydrogenase, EC 1.6.1.3
   NAD+ + NADPH → NADH + NADP+  (cytosol)
   Genes: WP_012095831.1

6. Nitrite Reductase (NADH), EC 1.7.1.4
   5 H+ + 3 NADH + Nitrite → 2 H2O + 3 NAD+ + Ammonium  (cytosol)
   Genes: WP_011983335.1 and WP_011983336.1

7. Thioredoxin reductase (NADPH), EC 1.8.1.9
   H+ + NADPH + Oxidized thioredoxin → NADP+ + Reduced thioredoxin  (cytosol)
   Genes: WP_011983435.1 or WP_011983450.1 or WP_011983739.1 or WP_012094192.1 or WP_012095993.1 or WP_087095560.1

Genes: WP_011984103.1, WP_011984104.1, WP_011984105.1, WP_012094406.1, WP_012095831.1, WP_011983335.1, WP_011983336.1, WP_011983435.1, WP_011983450.1, WP_011983739.1, WP_012094192.1, WP_012095993.1, WP_087095560.1